EMBL GEMs Bacillus smithii DSM 4216: Phosphate and sulfur
Organism: Bacillus smithii DSM 4216
7 reactions and 1 gene.
The model file names no subsystems; reactions are grouped by the subsystem or pathway that their identifiers have in BiGG, VMH, KEGG or MetaCyc, so a group may be only a fragment of its pathway.

- O2 + Ethanesulfonate + Flavin mononucleotide reduced → Acetaldehyde + FMN + H+ + H2O + Sulfite in the cytosol. FMN dependent monooxygenase  ethanesulfonate, encoded by ssuD.
- Methanesulfonate + O2 + Flavin mononucleotide reduced → Formaldehyde + FMN + H+ + H2O + Sulfite in the cytosol. FmnRD dependent monooxygenase  methanesulfonate, encoded by ssuD.
- O2 + Butanesulfonate + Flavin mononucleotide reduced → Butanal + FMN + H+ + H2O + Sulfite in the cytosol. FMN dependent monooxygenase  butanesulfonate, encoded by ssuD.
- O2 + Flavin mononucleotide reduced + Hexanesulfonate → FMN + H+ + H2O + Sulfite + Hexanal in the cytosol. FMN dependent monooxygenase  hexanesulfonate, encoded by ssuD.
- O2 + Taurine + Flavin mononucleotide reduced → FMN + H+ + H2O + Sulfite + Aminoacetaldehyde in the cytosol. FMN dependent monooxygenase  taurine, encoded by ssuD.
- O2 + Flavin mononucleotide reduced + Sulfoacetate → FMN + Glyoxylate + H+ + H2O + Sulfite in the cytosol. FMN dependent monooxygenase  sulfoacetate, encoded by ssuD.
- O2 + Flavin mononucleotide reduced + Isethionate → FMN + Glycolaldehyde + H+ + H2O + Sulfite in the cytosol. FMN dependent monooxygenase  isethionate, encoded by ssuD.